2014_06_19_atp_synthase_only (marichards/methanococcus): genome-scale metabolic model of an organism or community that the file does not name
File 2014_06_19_atp_synthase_only.mat in the GitHub repository marichards/methanococcus.
M_maripaludis_probanno.xml

The model has 723 reactions, 736 metabolites and 422 genes. Metabolites by compartment: cytosol 695, extracellular space 41.
The model file names no subsystems; reactions are grouped by the subsystem or pathway that their identifiers have in BiGG, VMH, KEGG or MetaCyc, so a group may be only a fragment of its pathway.

Subsystems (reactions, genes):
- Reactions with no subsystem: 206, 97
- Transport: 44, 33
- Porphyrin and chlorophyll metabolism: 41, 31
- Exchange and demand reactions: 33, 0
- Purine metabolism: 31, 24
- Pyrimidine metabolism: 28, 24
- Phenylalanine, tyrosine and tryptophan biosynthesis: 19, 17
- Glycine, serine and threonine metabolism: 18, 14
- Lipopolysaccharide biosynthesis: 18, 4
- Cysteine and methionine metabolism: 17, 14
- Ubiquinone and other terpenoid-quinone biosynthesis: 15, 8
- Valine, leucine and isoleucine biosynthesis: 14, 12
- Glycolysis / Gluconeogenesis: 14, 16
- Methane metabolism: 14, 33
- Arginine and proline metabolism: 12, 8
- Pantothenate and CoA biosynthesis: 11, 9
- Alanine, aspartate and glutamate metabolism: 10, 15
- Histidine metabolism: 10, 12
- Terpenoid backbone biosynthesis: 10, 5
- Riboflavin metabolism: 9, 4
- Nicotinate and nicotinamide metabolism: 9, 6
- Lysine biosynthesis: 9, 5
- Amino sugar and nucleotide sugar metabolism: 8, 5
- Folate biosynthesis: 7, 3
- Citrate cycle (TCA cycle): 7, 8
- Thiamine metabolism: 6, 4
- Glutathione metabolism: 6, 6
- Pentose phosphate pathway: 5, 6
- Peptidoglycan biosynthesis: 4, 4
- Propanoate metabolism: 4, 1
- Biotin metabolism: 4, 4
- Streptomycin biosynthesis: 4, 2
- Valine, leucine and isoleucine degradation: 3, 1
- Vitamin B6 metabolism: 3, 3
- Nitrogen metabolism: 3, 5
- One carbon pool by folate: 3, 1
- D-Glutamine and D-glutamate metabolism: 3, 0
- Lysine degradation: 2, 1
- superpathway of chorismate metabolism: 2, 1
- D-Alanine metabolism: 2, 1
- Glycerolipid metabolism: 2, 1
- Glyoxylate and dicarboxylate metabolism: 2, 6
- Pyruvate metabolism: 2, 2
- long-chain fatty acid activation: 2, 1
- Pentose and glucuronate interconversions: 2, 2
- Fructose and mannose metabolism: 2, 3
- Fatty acid biosynthesis: 2, 2
- Phenylalanine metabolism: 2, 4
- Lipid A-core biosynthesis (E. coli K-12): 2, 0
- Taurine and hypotaurine metabolism: 2, 0
- beta-Alanine metabolism: 2, 1
- coenzyme M biosynthesis I: 2, 0
- Benzoate degradation: 1, 2
- Selenocompound metabolism: 1, 1
- Butanoate metabolism: 1, 1
- Carbon fixation in photosynthetic organisms: 1, 2
- superpathway of purine nucleotides de novo biosynthesis II: 1, 1
- superpathway of histidine, purine, and pyrimidine biosynthesis: 1, 2
- Synthesis and degradation of ketone bodies: 1, 1
- Galactose metabolism: 1, 1
- Polyketide sugar unit biosynthesis: 1, 1
- aerobic respiration I (cytochrome c): 1, 2
- enterobacterial common antigen biosynthesis: 1, 1
- rubber biosynthesis: 1, 1
- Carbon fixation pathways in prokaryotes: 1, 2
- (aminomethyl)phosphonate degradation: 1, 1
- aminopropanol phosphate biosynthesis II: 1, 0
- Tropane, piperidine and pyridine alkaloid biosynthesis: 1, 0
- Sulfur metabolism: 1, 1
- heptadecane biosynthesis: 1, 0
- L-lysine biosynthesis I: 1, 1
- L-isoleucine degradation I: 1, 1
- L-leucine degradation I: 1, 0
- Glycerophospholipid metabolism: 1, 0
- superpathway of (Kdo)2-lipid A biosynthesis: 1, 1
- ophiobolin F biosynthesis: 1, 1
- Fatty Acid Degradation: 1, 1
- Exchange: 1, 0
- ATP biosynthesis: 1, 9
- glycolysis V (Pyrococcus): 1, 1
- pyruvate fermentation to acetate and lactate I: 1, 0
- mixed acid fermentation: 1, 1
- superpathway of branched chain amino acid biosynthesis: 1, 1

Biomass reaction GramNegativeBiomass auto biomass: 0.246697 L-Arginine + 0.00309647 CoA + 0.127801 L-Methionine + 35.5403 H2O + 0.427934 L-Alanine + 0.211073 L-Threonine + 0.00309647 NADP + 0.00309647 Mg + 0.00309647 Menaquinone_8 + 0.00309647 NAD + 0.00309647 Riboflavin + 40.1102 ATP + 0.200831 L-Aspartate + 0.50987 Glycine + 0.285438 L-Lysine + 0.179456 L-Serine + 0.00309647 Siroheme + 0.00309647 Fe2 + 0.0841036 CTP + 0.135407 GTP + 0.00309647 Putrescine + 0.00309647 Spermidine + 0.219088 L-Glutamate + 0.219088 L-Glutamine + 0.0214393 dATP + 0.0761465 L-Cysteine + 0.0214393 TTP + 0.375389 L-Leucine + 0.00309647 K + 0.00309647 S-Adenosyl-L-methionine + Protein_biosynthesis + 0.0908319 UTP + 0.120677 L-Tyrosine + DNA_replication + 0.00309647 Co2 + 0.200831 L-Asparagine + 0.00309647 FAD + 0.00309647 Ubiquinone-8 + 0.0250106 Bactoprenyl_diphosphate + 0.0472019 L-Tryptophan + 0.0106076 dCTP + 0.00309647 Pyridoxal_phosphate + 0.184355 L-Proline + 0.00309647 TPP + RNA_transcription + 0.241799 L-Isoleucine + 0.154519 L-Phenylalanine + 0.0106076 dGTP + 0.0792636 L-Histidine + 0.00309647 Cl- + 0.352233 L-Valine + 0.00309647 Sulfate + 0.00309647 2-Demethylmenaquinone_8 + 0.00309647 fe3 + 0.0250106 Peptidoglycan_polymer_n_subunits + 0.010648 Isoheptadecanoylcardiolipin_B._subtilis + 0.010648 Stearoylcardiolipin_B._subtilis + 0.010648 Diisoheptadecanoylphosphatidylethanolamine + 0.010648 Diisoheptadecanoylphosphatidylglycerol + 0.00309647 GSH + 0.010648 Dianteisoheptadecanoylphosphatidylethanolamine + 0.00309647 Ca2 + 0.010648 Dianteisoheptadecanoylphosphatidylglycerol + 0.00309647 5-Methyltetrahydrofolate + 0.00309647 Tetrahydrofolate + 0.0250106 core_oligosaccharide_lipid_A + 0.010648 Phosphatidylglycerol_dioctadecanoyl + 0.00309647 Calomide + 0.010648 Anteisoheptadecanoylcardiolipin_B._subtilis + 0.00309647 ACP + 0.010648 phosphatidylethanolamine_dioctadecanoyl + 0.00309647 10-Formyltetrahydrofolate + 0.00309647 Heme => 40 H + 39.9969 Phosphate + 40 ADP + 0.484612 PPi + 0.00309647 Dimethylbenzimidazole + 0.00309647 apo-ACP + Biomass + 0.0250106 Peptidoglycan_polymer_n-1_subunits + 0.00309647 Cobinamide